One subsystem of AGORA2 Bacillus cereus BDRD ST24, a genome-scale metabolic model of Bacillus cereus BDRD ST24, version 2.01: 21 reactions and 21 genes.

- 2 ATP + L-glutamine + H2O + Bicarbonate -> 2 ADP + Carbamoyl phosphate + L-glutamate + 2 H+ + phosphate in the cytosol. Carbamoyl-Phosphate Synthase (Glutamine-Hydrolysing) (EC 6.3.5.5), encoded by 526974.3.4367_4.peg or 526974.3.4368_1.peg.
- L-aspartate + Carbamoyl phosphate -> N-Carbamoyl-L-aspartate + H+ + phosphate in the cytosol. aspartate carbamoyltransferase (EC 2.1.3.2), encoded by 526974.3.4365_5.peg.
- (S)-dihydroorotate + H2O <-> N-Carbamoyl-L-aspartate + H+ in the cytosol. Dihydroorotase (EC 3.5.2.3), encoded by 526974.3.4366_6.peg.
- ATP + L-glutamine + H2O + UTP -> ADP + CTP + L-glutamate + 2 H+ + phosphate in the cytosol. CTP Synthase (Glutamine) (EC 6.3.4.2), encoded by 526974.3.391_19.peg.
- Orotate + 5-Phospho-alpha-D-ribose 1-diphosphate -> Orotidine 5-phosphate + Diphosphate in the cytosol. Orotidine-5-phosphate pyrophosphate phosphoribosyltransferase (EC 2.4.2.10), encoded by 526974.3.4372_13.peg.
- H+ + Orotidine 5-phosphate -> CO2 + UMP in the cytosol. Orotidine-5-Phosphate Decarboxylase (EC 4.1.1.23), encoded by 526974.3.4371_14.peg.
- ATP + Uridine -> ADP + H+ + UMP in the cytosol. Uridine Kinase (ATP:Uridine) (EC 2.7.1.213, 2.7.1.48), encoded by BCERE0012_RS20850 or (BCERE0012_RS14550 or WP_001080561.1 or BCERE0012_RS14200 or WP_000106113.1 or WP_000537078.1).
- Cytidine + dCTP -> CMP + dCDP + H+ in the cytosol. cytidine kinase (dCTP:Cytidine) (EC 2.7.1.48), encoded by BCERE0012_RS20850.
- Cytidine + dUTP -> CMP + dUDP + H+ in the cytosol. cytidine kinase (dUTP:Cytidine) (EC 2.7.1.48), encoded by BCERE0012_RS20850.
- Cytidine + dATP -> CMP + dADP + H+ in the cytosol. cytidine kinase (dATP:Cytidine) (EC 2.7.1.48), encoded by BCERE0012_RS20850.
- Cytidine + dGTP -> CMP + dGDP + H+ in the cytosol. cytidine kinase (dGTP:Cytidine) (EC 2.7.1.48), encoded by BCERE0012_RS20850.
- Cytidine + dTTP -> CMP + dTDP + H+ in the cytosol. cytidine kinase (dTTP:Cytidine) (EC 2.7.1.48), encoded by BCERE0012_RS20850.
- GTP + Uridine -> GDP + H+ + UMP in the cytosol. uridine kinase (GTP:Uridine) (EC 2.7.1.48), encoded by BCERE0012_RS20850 or (BCERE0012_RS14550 or WP_001080561.1 or BCERE0012_RS14200 or WP_000106113.1 or WP_000537078.1).
- ITP(3-) + Uridine -> H+ + IDP(3-) + UMP in the cytosol. uridine kinase (ITP:Uridine) (EC 2.7.1.48), encoded by BCERE0012_RS20850 or (WP_001080561.1 or BCERE0012_RS14550 or WP_000537078.1 or WP_000106113.1 or BCERE0012_RS14200).
- Uridine + UTP -> H+ + UDP + UMP in the cytosol. uridine kinase (UTP:Uridine) (EC 2.7.1.48), encoded by BCERE0012_RS20850.
- dCTP + Uridine -> dCDP + H+ + UMP in the cytosol. uridine kinase (dCTP:Uridine) (EC 2.7.1.48), encoded by BCERE0012_RS20850.
- dUTP + Uridine -> dUDP + H+ + UMP in the cytosol. uridine kinase (dUTP:Uridine) (EC 2.7.1.48), encoded by BCERE0012_RS20850.
- dATP + Uridine -> dADP + H+ + UMP in the cytosol. uridine kinase (dATP:Uridine) (EC 2.7.1.48), encoded by BCERE0012_RS20850.
- dGTP + Uridine -> dGDP + H+ + UMP in the cytosol. uridine kinase (dGTP:Uridine) (EC 2.7.1.48), encoded by BCERE0012_RS20850.
- dTTP + Uridine -> dTDP + H+ + UMP in the cytosol. uridine kinase (dTTP:Uridine) (EC 2.7.1.48), encoded by BCERE0012_RS20850.
- alpha-D-Ribose 5-phosphate + uracil <-> H2O + Pseudouridine 5-phosphate in the cytosol. yUMP synthetase (EC 4.2.1.70), encoded by ((BCERE0012_RS02145 or BCERE0012_RS21835 or BCERE0012_RS00675) and BCERE0012_RS18480) or ((BCERE0012_RS07070 or WP_000440556.1) and unknown gene and BCERE0012_RS22665 and unknown genes and BCERE0012_RS18055).

Genes: 526974.3.4365_5.peg, 526974.3.4367_4.peg, 526974.3.4368_1.peg, 526974.3.391_19.peg, 526974.3.4366_6.peg, 526974.3.4371_14.peg, 526974.3.4372_13.peg, BCERE0012_RS20850, BCERE0012_RS14550, WP_001080561.1, BCERE0012_RS14200, WP_000106113.1, WP_000537078.1, BCERE0012_RS02145, BCERE0012_RS21835, BCERE0012_RS00675, BCERE0012_RS18480, BCERE0012_RS07070, WP_000440556.1, BCERE0012_RS22665, BCERE0012_RS18055

Subsystem: Pyrimidine synthesis